TCA cycle VII (acetate-producers) in an organism or community that the file does not name
Subsystem of GCA_001314995.1 (dienerlab/2026_strain_course), a genome-scale metabolic model of an organism or community that the file does not name. It holds 29 reactions and 8 genes.

reaction | equation | compartment | EC | gene rule | PMID
(S)-Malate:oxygen oxidoreductase | O2 + L-Malate => H2O2 + Oxaloacetate | cytosol | 1.1.5.4 | - | -
acetyl-CoA:oxaloacetate C-acetyltransferase (thioester-hydrolysing) | H2O + Acetyl-CoA + Oxaloacetate => H+ + CoA + Citrate | cytosol | 2.3.3.3, 2.3.3.16, 2.3.3.1 | - | -
citrate hydroxymutase | Citrate <=> Isocitrate | cytosol | 4.2.1.3 | CP012938_1_2080 | -
Isocitrate:NADP+ oxidoreductase (decarboxylating) | NADP + Isocitrate => CO2 + NADPH + 2-Oxoglutarate | cytosol | 1.1.1.42 | CP012938_1_2079 | -
2-oxoglutarate synthase | CO2 + H+ + Succinyl-CoA + 2 Reducedferredoxin <=> 2-Oxoglutarate + CoA + 2 Oxidizedferredoxin | cytosol | 1.2.7.3 | CP012938_1_2861 and CP012938_1_2862 | -
Isocitrate:NADP+ oxidoreductase (decarboxylating) | NADP + Isocitrate <=> H+ + NADPH + Oxalosuccinate | cytosol | 1.1.1.42 | CP012938_1_2079 | -
oxalosuccinate carboxy-lyase (2-oxoglutarate-forming) | H+ + Oxalosuccinate => CO2 + 2-Oxoglutarate | cytosol | 1.1.1.42 | CP012938_1_2079 | -
Isocitrate:NADP+ oxidoreductase | NADP + D-threo-Isocitric acid <=> H+ + NADPH + Oxalosuccinate | cytosol | 1.1.1.42 | CP012938_1_2079 | -
Isocitrate:NADP+ oxidoreductase | NADP + D-erythro-Isocitric acid <=> H+ + NADPH + Oxalosuccinate | cytosol | 1.1.1.42 | CP012938_1_2079 | -
isocitrate hydro-lyase (cis-aconitate-forming) | Isocitrate <=> H2O + cis-Aconitate | cytosol | 4.2.1.3 | CP012938_1_2080 | -
citrate hydro-lyase (cis-aconitate-forming) | Citrate <=> H2O + cis-Aconitate | cytosol | 4.2.1.3 | CP012938_1_2080 | -
isocitrate hydro-lyase (cis-aconitate-forming) | D-threo-Isocitric acid <=> H2O + cis-Aconitate | cytosol | 4.2.1.3 | CP012938_1_2080 | -
isocitrate hydro-lyase (cis-aconitate-forming) | D-erythro-Isocitric acid <=> H2O + cis-Aconitate | cytosol | 4.2.1.3 | CP012938_1_2080 | -
citrate hydroxymutase | Citrate <=> D-threo-Isocitric acid | cytosol | 4.2.1.3 | CP012938_1_2080 | -
Isocitrate:NADP+ oxidoreductase (decarboxylating) | NADP + D-threo-Isocitric acid => CO2 + NADPH + 2-Oxoglutarate | cytosol | 1.1.1.42 | CP012938_1_2079 | -
citrate hydroxymutase | Citrate <=> D-erythro-Isocitric acid | cytosol | 4.2.1.3 | CP012938_1_2080 | -
Isocitrate:NADP+ oxidoreductase (decarboxylating) | NADP + D-erythro-Isocitric acid => CO2 + NADPH + 2-Oxoglutarate | cytosol | 1.1.1.42 | CP012938_1_2079 | -
(S)-malate hydro-lyase (fumarate-forming) | L-Malate <=> H2O + Fumarate | cytosol | 4.2.1.2 | CP012938_1_2285 or CP012938_1_2768 | -
fumarate reductase | Fumarate + Menaquinol 8 => Succinate + Menaquinone 8 | cytosol | 1.3.5.1 | CP012938_1_3209 | -
fumarate reductase complex (i.e. FRD, involved in anaerobic respiration, repressed in aerobic respiration) | Succinate + Ubiquinone-8 => Fumarate + Ubiquinol-8 | cytosol | 1.3.5.1 | CP012938_1_3209 | -
fumarate reductase | Fumarate + 2-Demethylmenaquinol 8 => Succinate + 2-Demethylmenaquinone 8 | cytosol | 1.3.5.1 | CP012938_1_3209 | -
Succinic dehydrogenase | Succinate + Ubiquinone-6 => Fumarate + Ubiquinol-6 | cytosol | 1.3.5.1 | CP012938_1_3209 | -
fumarate reductase | Fumarate + Menaquinol6 => Succinate + Menaquinone6 | cytosol | 1.3.5.1 | CP012938_1_3209 | -
succinate dehydrogenase (menaquinol 7:0 proton) | Fumarate [cytosol] + mql7 [extracellular space] <=> Succinate [cytosol] + Menaquinone 7 [extracellular space] | several | 1.3.5.1 | CP012938_1_3209 | -
RXN-8807 | Acetyl-CoA + Succinate <=> Acetate + Succinyl-CoA | cytosol | 2.8.3.18 | CP012938_1_3214 | -
MDH4 | L-Malate + Menaquinone6 => Oxaloacetate + Menaquinol6 | cytosol | 1.1.5.4 | - | -
succinate dehydrogenase (methylmenaquinol 7: 0proton) | Fumarate [cytosol] + methymenaquinol 7 [extracellular space] => Succinate [cytosol] + methylmenaquinone 7 [extracellular space] | several | 1.3.5.1 | CP012938_1_3209 | -
Malate dehydrogenase (menaquinone 8 as acceptor) | L-Malate + Menaquinone 8 => Oxaloacetate + Menaquinol 8 | cytosol | 1.1.5.4 | - | -
FAD-dependent malate dehydrogenase | L-Malate + Ubiquinone-8 => Oxaloacetate + Ubiquinol-8 | cytosol | 1.1.5.4 | - | -

Genes: CP012938_1_2079, CP012938_1_2285, CP012938_1_2768, CP012938_1_2080, CP012938_1_3209, CP012938_1_3214, CP012938_1_2861, CP012938_1_2862